Pathway: Propanoate metabolism - Streptococcus pneumoniae D39 (virulent serotype 2)
KEGG pathway spd00640
Organism: Streptococcus pneumoniae D39 (virulent serotype 2) (Prokaryotes > Bacteria > Bacilli > Streptococcus)
Projected from a reference pathway through KEGG orthologs, so not all of it need apply to this organism.
Class: Metabolism > Carbohydrate metabolism

## Reactions
Propanoyl phosphate <=> Propanoyl-CoA. Propanoyl-CoA + Orthophosphate <=> Propanoyl phosphate + CoA (R00921, EC 2.3.1.8). Catalysed by phosphate acetyltransferase: pta (SPD_0985).
2-Oxobutanoate <=> Propanoyl-CoA. 2-Oxobutanoate + CoA <=> Propanoyl-CoA + Formate (R06987, EC 2.3.1.54). Catalysed by formate C-acetyltransferase: pflB (SPD_0420).
Enzyme N6-(dihydrolipoyl)lysine => Enzyme N6-(lipoyl)lysine. Enzyme N6-(dihydrolipoyl)lysine + NAD+ <=> Enzyme N6-(lipoyl)lysine + NADH + H+ (R07618, EC 1.8.1.4). Catalysed by dihydrolipoyl dehydrogenase: lpdA (SPD_1025).
Propanoate <=> Propanoyl phosphate. ATP + Propanoate <=> ADP + Propanoyl phosphate (R01353, EC 2.7.2.1). Catalysed by acetate kinase: ackA (SPD_1853).
Acetyl-CoA => Malonyl-CoA. ATP + Acetyl-CoA + HCO3- <=> ADP + Orthophosphate + Malonyl-CoA (R00742, EC 6.4.1.2). Catalysed by acetyl-CoA carboxylase, biotin carboxylase subunit: accC (SPD_0388); acetyl-CoA carboxylase carboxyl transferase subunit alpha: accA (SPD_0390); acetyl-CoA carboxylase carboxyl transferase subunit beta: accD (SPD_0389); acetyl-CoA carboxylase biotin carboxyl carrier protein: accB (SPD_0386).
2-Hydroxybutanoic acid <=> 2-Oxobutanoate. 2-Hydroxybutanoic acid + NAD+ <=> 2-Oxobutanoate + NADH + H+ (R01000, EC 1.1.1.27). Catalysed by L-lactate dehydrogenase: ldh (SPD_1078).
Hydroxyacetone => Propane-1,2-diol. Propane-1,2-diol + NAD+ <=> Hydroxyacetone + NADH + H+ (R10717, EC 1.1.1.6). Catalysed by glycerol dehydrogenase: gldA (SPD_0237).
(S)-Lactaldehyde <=> Methylglyoxal. (S)-Lactaldehyde + NAD+ <=> Methylglyoxal + NADH + H+ (R10715, EC 1.1.1.6). Catalysed by glycerol dehydrogenase: gldA.
